Organism: Stenotrophomonas maltophilia K279a
Category: Metabolite Pathway / Metabolic
Propagated by homology from SMP0000926

## Summary
The biosynthesis of phosphoribosyl pyrophosphate begins as a product of the pentose phosphate and D-ribose 5-phosphate interaction. When catalyzed with a phosphopentomutase, the product is a ribose 1-phosphate. Ribose 1-phosphate can interact spontaneously with ATP resulting in a release of hydrogen ion, ADP and a ribose 1,5-biphosphate. Ribose 1,5-biphosphate is then phosphorylated through a ribose 1,5-bisphosphokinase resulting in the release of ADP and phosphoribosyl pyrophosphate. Phosphoribosyl pyrophosphate will then participate in the purine nucleotides de novo biosynthesis pathway. Alternatively pentose phosphate and D-ribose 5-phosphate's interaction can be phosphorylated through an ATP driven ribose-phosphate diphosphokinase resulting in a release of a hydrogen ion, an AMP and a phosphoribosyl pyrophosphate which will again participate in the purine nucleotides de novo biosynthesis pathway.

Pathway: PRPP Biosynthesis (SMP0436956)